One subsystem of GCF_000203855.3_ASM20385v3_genomic (zimmmermann-kogadeeva-group/GEMsembler), a genome-scale metabolic model of an organism or community that the file does not name: 10 reactions and 5 genes.

1. L-Leucine:2-oxoglutarate aminotransferase, EC 2.6.1.6, 2.6.1.42
   2-Oxoglutarate + L-Leucine <-> L-Glutamate + 4MOP  (cytosol)
   Genes: NC_004567.2_2858550_2859728 or NC_004567.2_2155616_2154555

2. L-Valine:2-oxoglutarate aminotransferase, EC 2.6.1.6, 2.6.1.42
   2-Oxoglutarate + L-Valine <-> L-Glutamate + 3-Methyl-2-oxobutanoate  (cytosol)
   Genes: NC_004567.2_2858550_2859728 or NC_004567.2_2155616_2154555

3. L-Isoleucine:2-oxoglutarate aminotransferase, EC 2.6.1.6, 2.6.1.42
   2-Oxoglutarate + L-Isoleucine <-> L-Glutamate + 3MOP  (cytosol)
   Genes: NC_004567.2_2858550_2859728 or NC_004567.2_2155616_2154555

4. pyruvate:pyruvate acetaldehydetransferase (decarboxylating), EC 2.2.1.6, 4.1.3.18
   H+ + 2 Pyruvate -> CO2 + ALCTT  (cytosol)
   Genes: NC_004567.2_927169_928845

5. 2-Acetolactate pyruvate-lyase (carboxylating), EC 2.2.1.6, 4.1.3.18
   ALCTT + TPP <-> Pyruvate + 2-Hydroxyethyl-ThPP  (cytosol)
   Genes: NC_004567.2_927169_928845

6. pyruvate:thiamin diphosphate acetaldehydetransferase (decarboxylating), EC 2.2.1.6, 4.1.3.18
   H+ + Pyruvate + TPP -> CO2 + 2-Hydroxyethyl-ThPP  (cytosol)
   Genes: (NC_004567.2_1948063_1946960 or NC_004567.2_927169_928845) and NC_004567.2_1946955_1945981

7. (S)-2-Aceto-2-hydroxybutanoate pyruvate-lyase (carboxylating), EC 2.2.1.6, 4.1.3.18
   2-Hydroxyethyl-ThPP + 2-Oxobutyrate <-> TPP + 2-Aceto-2-hydroxybutanoate  (cytosol)
   Genes: NC_004567.2_927169_928845

8. (S)-2-Acetolactate pyruvate-lyase (carboxylating), EC 2.2.1.6, 4.1.3.18
   TPP + (2S)-2-hydroxy-2-methyl-3-oxobutanoate <-> Pyruvate + 2-Hydroxyethyl-ThPP  (cytosol)
   Genes: NC_004567.2_927169_928845

9. pyruvate:2-oxobutanoate acetaldehydetransferase (decarboxylating), EC 2.2.1.6, 4.1.3.18
   H+ + Pyruvate + 2-Oxobutyrate -> CO2 + 2-Aceto-2-hydroxybutanoate  (cytosol)
   Genes: NC_004567.2_927169_928845

10. pyruvate:pyruvate acetaldehydetransferase (decarboxylating), EC 2.2.1.6, 4.1.3.18
   H+ + 2 Pyruvate -> CO2 + (2S)-2-hydroxy-2-methyl-3-oxobutanoate  (cytosol)
   Genes: NC_004567.2_927169_928845

Subsystem: L-valine biosynthesis